Cardiolipin Biosynthesis CL(i-14:0/a-15:0/a-21:0/i-21:0) (SMP0061243, PW062194)

Organism: Homo sapiens
Category: Disease

Summary
Cardiolipin (CL) is an important component of the inner mitochondrial membrane where it constitutes about 20% of the total lipid composition. It is essential for the optimal function of numerous enzymes that are involved in mitochondrial energy metabolism. (Wikipedia) Cardiolipin biosynthesis occurs mainly in the mitochondria, but there also exists an alternative synthesis route for CDP-diacylglycerol that takes place in the endoplasmic reticulum. This second route may supplement this pathway. All membrane-localized enzymes are coloured dark green in the image. First, dihydroxyacetone phosphate (or glycerone phosphate) from glycolysis is used by the cytosolic enzyme glycerol-3-phosphate dehydrogenase [NAD(+)] to synthesize sn-glycerol 3-phosphate. Second, the mitochondrial outer membrane enzyme glycerol-3-phosphate acyltransferase esterifies an acyl-group to the sn-1 position of sn-glycerol 3-phosphate to form 1-acyl-sn-glycerol 3-phosphate (lysophosphatidic acid or LPA). Third, the enzyme 1-acyl-sn-glycerol-3-phosphate acyltransferase converts LPA into phosphatidic acid (PA or 1,2-diacyl-sn-glycerol 3-phosphate) by esterifying an acyl-group to the sn-2 position of the glycerol backbone. PA is then transferred to the inner mitochondrial membrane to continue cardiolipin synthesis. Fourth, magnesium-dependent phosphatidate cytidylyltransferase catalyzes the conversion of PA into CDP-diacylglycerol. Fifth, CDP-diacylglycerol--glycerol-3-phosphate 3-phosphatidyltransferase synthesizes phosphatidylglycerophosphate (PGP). Sixth, phosphatidylglycerophosphatase and protein-tyrosine phosphatase dephosphorylates PGP to form phosphatidylglycerol (PG). Last, cardiolipin synthase catalyzes the synthesis of cardiolipin by transferring a phosphatidyl group from a second CDP-diacylglycerol to PG. It requires a divalent metal cation cofactor. Newly synthesized cardiolipins undergo remodeling, a process carried out by the enzyme tafazzin. A mutated tafazzin gene disrupts this post-synthetic remodeling and causes Barth syndrome (BTHS), an X-linked human disease (PMID: 16973164). BTHS patients seem to lack acyl specificity and consequently, many potential cardiolipin species can exist (PMID: 16226238).

Proteins
Phosphatidate cytidylyltransferase 2 (CDS2, O95674); Cardiolipin synthase (CRLS1, Q9UJA2); CDP-diacylglycerol--glycerol-3-phosphate 3-phosphatidyltransferase, mitochondrial (PGS1, Q32NB8); Glycerol-3-phosphate acyltransferase 1, mitochondrial (GPAM, Q9HCL2); Glycerol-3-phosphate dehydrogenase [NAD(+)], cytoplasmic (GPD1, P21695); Phosphatidylglycerophosphatase and protein-tyrosine phosphatase 1 (PTPMT1, Q8WUK0); 1-acyl-sn-glycerol-3-phosphate acyltransferase epsilon (AGPAT5, Q9NUQ2)

Metabolites
Anteisopentadecanoyl-CoA; CDP-DG(a-21:0/i-21:0); CDP-DG(i-14:0/a-15:0); CL(i-14:0/a-15:0/a-21:0/i-21:0); Coenzyme A; Cytidine monophosphate; Cytidine triphosphate; Dihydroxyacetone phosphate; Glycerol 3-phosphate; Hydrogen Ion; Isotetradecanoyl-CoA; LPA(i-14:0/0:0); NAD; NADH; PA(i-14:0/a-15:0); PG(i-14:0/a-15:0); PGP(i-14:0/a-15:0); Phosphate; Pyrophosphate; Water

Reactions and transport
1. NADH + Dihydroxyacetone phosphate + Hydrogen Ion => NAD + Glycerol 3-phosphate; enzyme: Glycerol-3-phosphate dehydrogenase [NAD(+)], cytoplasmic (GPD1)
2. Isotetradecanoyl-CoA + Glycerol 3-phosphate => Coenzyme A + LPA(i-14:0/0:0); enzyme: Glycerol-3-phosphate acyltransferase 1, mitochondrial (GPAM)
3. LPA(i-14:0/0:0) + Anteisopentadecanoyl-CoA => Coenzyme A + PA(i-14:0/a-15:0); enzyme: 1-acyl-sn-glycerol-3-phosphate acyltransferase epsilon (AGPAT5)
4. Cytidine triphosphate + PA(i-14:0/a-15:0) => CDP-DG(i-14:0/a-15:0) + Pyrophosphate; enzyme: Phosphatidate cytidylyltransferase 2 (CDS2); EC 2.7.7.41
5. CDP-DG(i-14:0/a-15:0) + Glycerol 3-phosphate => Cytidine monophosphate + PGP(i-14:0/a-15:0); enzyme: CDP-diacylglycerol--glycerol-3-phosphate 3-phosphatidyltransferase, mitochondrial (PGS1); EC 2.7.8.5
6. Water + PGP(i-14:0/a-15:0) => PG(i-14:0/a-15:0) + Phosphate; enzyme: Phosphatidylglycerophosphatase and protein-tyrosine phosphatase 1 (PTPMT1)
7. CDP-DG(a-21:0/i-21:0) + PG(i-14:0/a-15:0) => CL(i-14:0/a-15:0/a-21:0/i-21:0) + Cytidine monophosphate; enzyme: Cardiolipin synthase (CRLS1)

Linked pathways
Glycolysis via Dihydroxyacetone phosphate

References
PMID 16678169, PMID 21173190, PMID 22409430, PMID 18238778, PMID 16460752, PMID 24549054, PMID 7772607, PMID 14702039, PMID 17974005